Riboflavin metabolism in Methylotenera mobilis (strain JLW8 / ATCC BAA-1282 / DSM 17540)
Subsystem of Path2Models BMID000000140785, a genome-scale metabolic model of Methylotenera mobilis (strain JLW8 / ATCC BAA-1282 / DSM 17540). It holds 13 reactions and 17 genes.
The model assigns no subsystems; reactions are grouped by the KEGG pathway of their KEGG reaction, so a group may be only a fragment of its pathway. Arrows are two-way because the pipeline did not curate directions.

1. ATP:FMN adenylyltransferase, EC 2.7.7.2
   H(+) + ATP + flavin mononucleotide <-> diphosphate(3-) + FAD  (intracellular)
   Genes: Mmol_0531 or MetaCyc_GHCF_548_MONOMER

2. GTP 7,8-8,9-dihydrolase (diphosphate-forming), EC 3.5.4.25
   3 H2O + GTP <-> 2 H(+) + diphosphate(3-) + formate + 2,5-diamino-4-hydroxy-6-(5-phosphonatoribosylamino)pyrimidine(3-)  (intracellular)
   Genes: Mmol_0639 or MetaCyc_GHCF_656_MONOMER

3. 2,5-Diamino-6-hydroxy-4-(5-phosphoribosylamino)-pyrimidine 2-aminohydrolase, EC 3.5.4.26
   H(+) + H2O + 2,5-diamino-4-hydroxy-6-(5-phosphonatoribosylamino)pyrimidine(3-) <-> NH4(+) + 5-amino-6-(5-phospho-D-ribosylamino)uracil  (intracellular)
   Genes: Mmol_1557 or MetaCyc_GHCF_1599_MONOMER

4. 5-amino-6-(5-phosphoribitylamino)uracil:NADP+ 1'-oxidoreductase, EC 1.1.1.193
   H(+) + 5-amino-6-(5-phospho-D-ribosylamino)uracil + NADPH <-> 5-amino-6-(5-phospho-D-ribitylamino)uracil + NADP(+)  (intracellular)
   Genes: Mmol_1557 or MetaCyc_GHCF_1599_MONOMER

5. R07280, EC 3.1.3.-
   5-amino-6-(D-ribitylamino)uracil + phosphate <-> 5-amino-6-(5-phospho-D-ribitylamino)uracil + H2O  (intracellular)

6. FMNH2:NADP+ oxidoreductase, EC 1.5.1.-, 1.5.1.29, 1.5.1.38, 1.5.1.39
   2 H(+) + flavin mononucleotide + NADPH <-> FMNH2 + NADP(+)  (intracellular)
   Genes: Mmol_0099 or MetaCyc_GHCF_99_MONOMER

7. R09083, EC 1.14.99.40
   5,6-dimethylbenzimidazole + H2O + D-erythrose 4-phosphate(2-) <-> FMNH2 + dioxygen  (intracellular)
   Genes: Mmol_0273

8. FMNH2:NAD+ oxidoreductase, EC 1.5.1.-, 1.5.1.29, 1.5.1.39, 1.5.1.41, 1.5.1.42
   2 H(+) + NADH(2-) + flavin mononucleotide <-> FMNH2 + NAD(+)  (intracellular)
   Genes: Mmol_0099 or MetaCyc_GHCF_60_MONOMER or MetaCyc_GHCF_63_MONOMER or MetaCyc_GHCF_756_MONOMER or MetaCyc_GHCF_1579_MONOMER

9. D-ribulose 5-phosphate formate-lyase (L-3,4-dihydroxybutan-2-one 4-phosphate-forming), EC 4.1.99.12
   H(+) + 1-deoxy-L-glycero-tetrulose 4-phosphate + formate <-> D-ribulose 5-phosphate(2-)  (intracellular)
   Genes: Mmol_0639 or MetaCyc_GHCF_656_MONOMER

10. ATP:riboflavin 5'-phosphotransferase, EC 2.7.1.26
   H(+) + flavin mononucleotide + ADP <-> riboflavin + ATP  (intracellular)
   Genes: Mmol_0531 or MetaCyc_GHCF_548_MONOMER

11. 6,7-Dimethyl-8-(1-D-ribityl)lumazine:6,7-dimethyl-8-(1-D-ribityl)lumazine 2,3-butanediyltransferase, EC 2.5.1.9
   H(+) + riboflavin + 5-amino-6-(D-ribitylamino)uracil <-> H(+) + 2 6,7-dimethyl-8-(1-D-ribityl)lumazine  (intracellular)
   Genes: Mmol_0640 or MetaCyc_GHCF_518_MONOMER or MetaCyc_GHCF_657_MONOMER

12. 5-amino-6-(D-ribitylamino)uracil butanedionetransferase, EC 2.5.1.78, 2.5.1.9
   H(+) + 6,7-dimethyl-8-(1-D-ribityl)lumazine + 2 H2O + phosphate <-> H(+) + 1-deoxy-L-glycero-tetrulose 4-phosphate + 5-amino-6-(D-ribitylamino)uracil  (intracellular)
   Genes: Mmol_0501 or MetaCyc_GHCF_518_MONOMER

13. CTP:riboflavin 5'-phosphotransferase, EC 2.7.1.161
   H(+) + CDP + flavin mononucleotide <-> riboflavin + CTP(3-)  (intracellular)
   Genes: Mmol_0531